Pyrimidine metabolism in Homo sapiens
Subsystem of blankName (saracardoso/Metabolic_Models), a genome-scale metabolic model of Homo sapiens. It holds 73 reactions and 75 genes.

1. MAR04030, EC 2.7.4.6
   ADP + CTP ⇌ ATP + CDP  (mitochondria)
   Genes: NME1-NME2 or NME3 or NME4 or NME5 or NME7 or NME6 or NME1 or NME2
   Evidence: PMID 132087

2. MAR04670, EC 2.7.4.6
   ADP + dCTP → ATP + dCDP  (cytosol)
   Genes: NME1-NME2 or NME3 or NME4 or NME5 or NME7 or NME6 or NME1 or NME2
   Evidence: PMID 11768308, 2546816, 2832402 Closed in the default model.

3. MAR04512, EC 2.7.4.14
   ADP + dCDP → ATP + dCMP  (cytosol)
   Genes: CMPK1
   Evidence: PMID 10462544, 11912132 Closed in the default model.

4. MAR04510, EC 3.1.3.5
   dCMP + H2O → deoxycytidine + Pi  (cytosol)
   Genes: ACP3 or NT5C2 or NT5C1A or NT5C3A or NT5C or NT5E or NT5C3B or RBAK or NT5C1B or NT5M or NT5C1B-RDH14
   Evidence: PMID 11690631, 17405878, 6284244, 7999131 Closed in the default model.

5. MAR04513, EC 2.7.1.74
   ATP + deoxycytidine → ADP + dCMP + H+  (cytosol)
   Genes: DCK
   Evidence: PMID 12036920, 1657002, 213049, 8399394, 9342341, 9593124

6. MAR04514, EC 3.5.4.14
   deoxycytidine + H2O → deoxyuridine + NH3  (cytosol)
   Genes: AICDA or CDA Closed in the default model.

7. MAR06623, EC 2.7.1.21
   deoxyuridine + dGTP → dGDP + dUMP + H+  (cytosol)
   Genes: TK1
   Evidence: PMID 11812127 Closed in the default model.

8. MAR04642, EC 3.1.3.-
   dUMP + H2O → deoxyuridine + Pi  (cytosol)
   Genes: NT5C or NT5M Closed in the default model.

9. MAR04644, EC 2.1.1.45
   5,10-methylene-THF + dUMP ⇌ dihydrofolate + dTMP  (cytosol)
   Genes: TYMS
   Evidence: PMID 15375535, 15992031, 34155, 3567221, 8621617

10. MAR04056, EC 3.1.3.5, 3.1.3.35
   dTMP + H2O → Pi + thymidine  (cytosol)
   Genes: ACP3 or NT5C2 or NT5C1A or NT5C3A or NT5C or NT5E or NT5C3B or RBAK or NT5C1B or NT5M or NT5C1B-RDH14
   Evidence: PMID 14235544, 15262124, 15990964

11. MAR04485, EC 2.4.2.1, 2.4.2.4
   2-deoxy-D-ribose-1-phosphate + thymine ⇌ Pi + thymidine  (cytosol)
   Genes: TYMP or PNP
   Evidence: PMID 15262124, 15990964

12. MAR04637, EC 2.7.4.12, 2.7.4.9
   ADP + dTDP ⇌ ATP + dTMP  (cytosol)
   Genes: DTYMK
   Evidence: PMID 8845311

13. MAR04675, EC 2.7.4.6
   ATP + dUDP → ADP + dUTP  (mitochondria)
   Genes: NME1-NME2 or NME3 or NME4 or NME5 or NME7 or NME6 or NME1 or NME2
   Evidence: PMID 132087 Closed in the default model.

14. MAR04643, EC 3.6.1.23, 3.6.1.19
   dUTP + H2O → dUMP + H+ + PPi  (mitochondria)
   Genes: ITPA or DUT
   Evidence: PMID 8631816

15. MAR06621, EC 1.17.4.1
   dUTP + H2O + oxidized thioredoxin ⇌ thioredoxin + UTP  (mitochondria)
   Genes: (RRM2B and TXN2 and RRM1 and RRM2) or (RRM2B and TXN and RRM1 and RRM2)
   Evidence: PMID 6997299, 8483833

16. Ribonucleoside-Diphosphate Reductase (MAR02490), EC 1.17.4.1
   thioredoxin + UTP → dUTP + H2O + oxidized thioredoxin  (mitochondria)
   Evidence: PMID 6997299, 8483833 Closed in the default model.

17. MAR06615, EC 2.7.4.6
   dADP + dTTP → dATP + dTDP  (mitochondria)
   Genes: NME1-NME2 or NME3 or NME4 or NME5 or NME7 or NME6 or NME1 or NME2
   Evidence: PMID 3026468 Closed in the default model.

18. MAR06612, EC 2.7.4.9
   dADP + dTDP → dATP + dTMP  (mitochondria)
   Genes: DTYMK
   Evidence: PMID 8024690 Closed in the default model.

19. MAR04484, EC 3.1.3.5, 3.1.3.35
   dTMP + H2O → Pi + thymidine  (mitochondria)
   Genes: ACP3 or NT5C2 or NT5C1A or NT5C3A or NT5C or NT5E or NT5C3B or RBAK or NT5C1B or NT5M or NT5C1B-RDH14
   Evidence: PMID 14235544, 15262124, 15990964 Closed in the default model.

20. DTMP Kinase in Mitochondria (MAR08274)
   ATP + dTMP → ADP + dTDP  (mitochondria)
   Genes: DTYMK
   Evidence: PMID 17403938 Closed in the default model.

21. MAR06616, EC 2.7.4.6
   dADP + dTTP → dATP + dTDP  (nucleus)
   Genes: NME1-NME2 or NME3 or NME4 or NME5 or NME7 or NME6 or NME1 or NME2
   Evidence: PMID 3026468 Closed in the default model.

22. MAR03793, EC 2.6.1.40
   2-methyl-3-oxopropanoate + alanine → D-3-amino-isobutanoate + pyruvate  (mitochondria)
   Genes: AGXT2
   Evidence: PMID 5773299 Closed in the default model.

23. MAR03931, EC 1.8.1.9
   H+ + NADPH + oxidized thioredoxin → NADP+ + thioredoxin  (cytosol)
   Genes: TXNRD2 or TXNRD3 or TXNRD1
   Evidence: PMID 10462449, 11060283, 15110392

24. MAR04008, EC 2.7.4.14, 2.7.4.4
   ADP + UDP → ATP + UMP  (cytosol)
   Genes: CMPK1
   Evidence: PMID 10462544, 11912132, 132087, 7581800, 8867780 Closed in the default model.

25. MAR03970, EC 3.1.3.5
   H2O + UMP → Pi + uridine  (cytosol)
   Genes: NT5C2 or NT5C1A or NT5C3A or NT5C or NT5E or NT5C3B or NT5C1B or NT5M or NT5C1B-RDH14 Closed in the default model.

26. MAR03969, EC 2.7.1.48
   ITP + uridine → H+ + IDP + UMP  (cytosol)
   Genes: UCK1 or UCK2 Closed in the default model.

27. MAR04579, EC 2.4.2.3
   Pi + uridine ⇌ ribose-1-phosphate + uracil  (cytosol)
   Genes: UPP2 or UPP1
   Evidence: PMID 8339277

28. MAR04343, EC 2.4.2.9
   PRPP + uracil → PPi + UMP  (cytosol)
   Genes: UPRT

29. MAR04345, EC 1.3.1.2
   5,6-Dihydrouracil + NADP+ ⇌ H+ + NADPH + uracil  (cytosol)
   Genes: DPYD
   Evidence: PMID 15450176, 8429016

30. MAR05299, EC 2.7.1.48
   ATP + uridine → ADP + H+ + UMP  (cytosol)
   Genes: UCK1 or UCK2 or UCKL1
   Evidence: PMID 11306702, 9923963 Closed in the default model.

31. MAR05352, EC 2.7.1.48
   dUTP + uridine → dUDP + H+ + UMP  (cytosol)
   Genes: UCK1 or UCK2 or UCKL1
   Evidence: PMID 11306702, 11494055, 64250, 9923963 Closed in the default model.

32. MAR04673, EC 2.7.4.6
   ADP + dUTP ⇌ ATP + dUDP  (cytosol)
   Genes: NME1-NME2 or NME3 or NME4 or NME5 or NME7 or NME6 or NME1 or NME2
   Evidence: PMID 132087

33. MAR04034, EC 6.3.5.5
   2 ATP + glutamine + H2O + HCO3- → 2 ADP + carbamoyl-phosphate + glutamate + 2 H+ + Pi  (cytosol)
   Genes: CAD
   Evidence: PMID 2472341, 29209, 8089153

34. MAR04050, EC 2.1.3.2
   H+ + N-carbamoyl-L-aspartate + Pi ⇌ aspartate + carbamoyl-phosphate  (cytosol)
   Genes: CAD
   Evidence: PMID 13319326, 29209

35. MAR04036, EC 4.1.1.23
   H+ + orotidine-5-phosphate → CO2 + UMP  (cytosol)
   Genes: UMPS
   Evidence: PMID 856170, 8631878, 9042911 Closed in the default model.

36. MAR04059, EC 3.6.1.5, 3.6.1.6
   H2O + UDP → H+ + Pi + UMP  (endoplasmic reticulum)
   Genes: ENTPD2 or ENTPD1 or ENTPD3 or CANT1 or ENTPD5 or ENTPD8 or ENTPD4 or ENTPD6
   Evidence: PMID 10858452

37. MAR04060, EC 3.6.1.5, 3.6.1.6
   H2O + UDP → H+ + Pi + UMP  (extracellular)
   Genes: ENTPD2 or ENTPD1 or ENTPD3 or CANT1 or ENTPD5 or ENTPD8 or ENTPD4 or ENTPD6
   Evidence: PMID 10858452 Closed in the default model.

38. MAR04127, EC 3.6.1.8, 3.6.1.9, 3.6.1.45
   H2O + UDP-glucose → glucose-1-phosphate + 2 H+ + UMP  (cytosol)
   Genes: ENPP3 or NUDT14 or ENPP1
   Evidence: PMID 11579996, 11946484, 12429023, 12846830, 1315502, 2822037, 2848456, 3001038, 4403504, 7532398, 7860751, 8001561 Closed in the default model.

39. MAR04177, EC 3.1.3.5
   CMP + H2O → cytidine + Pi  (cytosol)
   Genes: ACP3 or NT5C2 or NT5C1A or NT5C3A or NT5C or NT5E or NT5C3B or RBAK or NT5C1B or NT5M or NT5C1B-RDH14
   Evidence: PMID 7479738 Closed in the default model.

40. MAR04182, EC 2.7.1.-
   cytidine + GTP → CMP + GDP + H+  (cytosol)
   Genes: FAM20B or FN3KRP or NOL9 or FN3K or FGGY Closed in the default model.

41. MAR04580, EC 3.5.4.5
   cytidine + H2O → NH3 + uridine  (cytosol)
   Genes: AICDA or CDA or APOBEC4
   Evidence: PMID 17066440, 17560270, 17640070, 17672864, 18306229 Closed in the default model.

42. MAR04676, EC 2.7.1.48
   cytidine + dUTP → CMP + dUDP + H+  (cytosol)
   Genes: UCK1 or UCK2 or UCKL1
   Evidence: PMID 11306702, 9923963 Closed in the default model.

43. MAR04179, EC 3.1.3.5
   CMP + H2O → cytidine + Pi  (extracellular)
   Genes: ACP3 or NT5C2 or NT5C1A or NT5C3A or NT5C or NT5E or NT5C3B or RBAK or NT5C1B or NT5M or NT5C1B-RDH14
   Evidence: PMID 7479738

44. MAR04192, EC 3.6.1.5
   CTP + H2O → CDP + H+ + Pi  (extracellular)
   Genes: ENTPD1 or ENTPD3 or ENTPD8
   Evidence: PMID 15652174, 16752921, 17095758

45. MAR04183, EC 3.6.1.5
   CDP + H2O → CMP + H+ + Pi  (extracellular)
   Genes: ENTPD1 or ENTPD3 or ENTPD8
   Evidence: PMID 15652174, 16752921, 17095758 Closed in the default model.

46. MAR04210, EC 2.7.1.40
   H+ + PEP + UDP → pyruvate + UTP  (cytosol)
   Genes: PKM or PKLR
   Evidence: PMID 1009117, 7154942

47. MAR06627, EC 2.7.1.40
   dTDP + H+ + PEP ⇌ dTTP + pyruvate  (cytosol)
   Genes: PKM or PKLR
   Evidence: PMID 8967971, 10585400

48. MAR06614, EC 2.7.4.6
   dADP + dTTP → dATP + dTDP  (cytosol)
   Genes: NME1-NME2 or NME3 or NME4 or NME5 or NME7 or NME6 or NME1 or NME2
   Evidence: PMID 3026468 Closed in the default model.

49. MAR04635, EC 2.7.4.6
   ADP + dTTP → ATP + dTDP  (cytosol)
   Genes: NME1-NME2 or NME3 or NME4 or NME5 or NME7 or NME6 or NME1 or NME2
   Evidence: PMID 132087 Closed in the default model.

50. MAR04006, EC 2.7.4.6
   ADP + UTP → ATP + UDP  (cytosol)
   Genes: NME1-NME2 or NME3 or NME4 or NME5 or NME7 or NME6 or NME1 or NME2
   Evidence: PMID 132087 Closed in the default model.

51. MAR04032, EC 6.3.4.2
   ATP + NH3 + UTP → ADP + CTP + H+ + Pi  (cytosol)
   Genes: CTPS2 or CTPS1
   Evidence: PMID 10064135, 7695960, 8365402, 932036

52. MAR04028, EC 2.7.4.6
   ADP + CTP → ATP + CDP  (cytosol)
   Genes: NME1-NME2 or NME3 or NME4 or NME5 or NME7 or NME6 or NME1 or NME2
   Evidence: PMID 132087 Closed in the default model.

53. MAR04194, EC 6.3.4.2
   ATP + glutamine + H2O + UTP → ADP + CTP + glutamate + 2 H+ + Pi  (cytosol)
   Genes: CTPS2 or CTPS1
   Evidence: PMID 16820675, 932036 Closed in the default model.

54. MAR04211, EC 3.6.1.19
   H2O + UTP → H+ + PPi + UMP  (extracellular)
   Genes: ITPA
   Evidence: PMID 15652174, 16752921, 17095758

55. MAR04346, EC 3.5.2.2
   5,6-Dihydrouracil + H2O → 3-ureidopropionate + H+  (cytosol)
   Genes: DPYSL2 or DPYSL3 or DPYS
   Evidence: PMID 2827580 Closed in the default model.

56. MAR04470, EC 1.3.1.2
   H+ + NADH + thymine → dihydrothymine + NAD+  (cytosol)
   Genes: DPYD
   Evidence: PMID 1260500, 8615641

57. MAR04736, EC 3.5.2.2
   dihydrothymine + H2O → 3-ureidoisobutyrate + H+  (cytosol)
   Genes: DPYS
   Evidence: PMID 17065093

58. MAR04819, EC 3.5.1.6
   3-ureidoisobutyrate + H+ + H2O → CO2 + D-3-amino-isobutanoate + NH3  (cytosol)
   Genes: UPB1
   Evidence: PMID 10542323, 3678231

59. Beta-Ureidopropionase (D-3-Amino-Isobutanoate Forming) (MAR00096), EC 3.5.1.6
   3-ureidoisobutyrate + 2 H+ + H2O → CO2 + D-3-amino-isobutanoate + NH4+  (cytosol)
   Genes: UPB1
   Evidence: PMID 11508704, 5773299 Closed in the default model.

60. MAR04471, EC 1.3.1.2
   H+ + NADH + thymine → dihydrothymine + NAD+  (mitochondria)
   Genes: DPYD
   Evidence: PMID 1260500, 8615641

61. MAR04472, EC 1.3.1.2
   H+ + NADPH + thymine → dihydrothymine + NADP+  (cytosol)
   Genes: DPYD
   Evidence: PMID 15450176

62. MAR04577, EC 2.4.2.10
   orotidine-5-phosphate + PPi ⇌ orotate + PRPP  (cytosol)
   Genes: UMPS
   Evidence: PMID 6338005

63. MAR04608, EC 3.5.2.3
   (S)-dihydroorotate + H2O ⇌ H+ + N-carbamoyl-L-aspartate  (cytosol)
   Genes: CAD
   Evidence: PMID 2903106, 4831620

64. MAR04575, EC 1.3.5.2, 1.3.1.14
   (S)-dihydroorotate [cytosol] + ubiquinone [mitochondria] → orotate [cytosol] + ubiquinol [mitochondria]
   Genes: DHODH
   Evidence: PMID 184741, 199900, 216313, 2540819, 3733756, 6186531, 7196415, 8925840, 9179295 Closed in the default model.

65. MAR04672, EC 3.5.4.13
   dCTP + H2O → dUTP + NH3  (cytosol) Closed in the default model.

66. DUTP Diphosphatase (MAR11398)
   dUTP + H2O → dUMP + H+ + PPi  (cytosol) Closed in the default model.

67. MAR06622, EC 1.17.4.1
   thioredoxin + UTP → dUTP + H2O + oxidized thioredoxin  (nucleus)
   Genes: (RRM2B and TXN2 and RRM1 and RRM2) or (RRM2B and TXN and RRM1 and RRM2)
   Evidence: PMID 6997299, 8483833

68. MAR06624, EC 2.7.1.21
   deoxyuridine + dGTP → dGDP + dUMP + H+  (mitochondria)
   Genes: TK2
   Evidence: PMID 11812127 Closed in the default model.

69. MAR08072
   2-deoxy-D-ribose-1-phosphate + H2O → deoxyribose + Pi  (cytosol) Closed in the default model.

70. MAR08637
   cytosine + H2O → NH3 + uracil  (cytosol)

71. 2-Deoxyguanosine 5-Triphosphate Pyrophosphohydrolase (MAR02120), EC 3.6.1.19
   H2O + dGTP ⇌ H+ + PPi + dGMP  (extracellular)
   Genes: ITPA
   Evidence: PMID 15652174, 16752921, 17095758

72. DTTP Nucleotidohydrolase (MAR02125), EC 3.6.1.39
   H2O + dTTP → H+ + Pi + dTDP  (extracellular)
   Genes: ENTPD1 or ENTPD3 or ENTPD8
   Evidence: PMID 1320895, 6097526, 6297538 Closed in the default model.

73. DTDP Diphosphohydrolase (MAR02124), EC 3.6.1.5
   H2O + dTDP → H+ + Pi + dTMP  (extracellular)
   Genes: ENTPD1 or ENTPD3 or ENTPD8
   Evidence: PMID 15652174, 16752921, 17095758 Closed in the default model.